Gut microbiome atlas model msp_1788: Thiamine metabolism
Organism: Lachnoanaerobaculum saburreum 2 (metagenomic species pangenome msp_1788)
8 reactions.
The model file names no subsystems; reactions are grouped by the subsystem or pathway that their identifiers have in BiGG, VMH, KEGG or MetaCyc, so a group may be only a fragment of its pathway.

1. ATP:4-amino-2-methyl-5-phosphomethylpyrimidine phosphotransferase (rxn03108), EC 2.7.4.7
   ATP + 4-Amino-5-phosphomethyl-2-methylpyrimidine ⇌ ADP + 4-Amino-2-methyl-5-diphosphomethylpyrimidine  (cytosol)

2. 2-Methyl-4-amino-5-hydroxymethylpyrimidine-diphosphate:4-methyl-5- (rxn02305), EC 2.5.1.3
   H+ + 4-Methyl-5--2-phosphoethyl-thiazole + 4-Amino-2-methyl-5-diphosphomethylpyrimidine ⇌ PPi + Thiamine phosphate  (cytosol)

3. thiamin phosphatase, extracellular (rxn01539), EC 3.1.3.-, 3.1.3.2
   H2O + Thiamine phosphate → Phosphate + H+ + Thiamin  (cytosol)

4. ATP:thiamin pyrophosphotransferase (rxn00440), EC 2.7.6.2
   ATP + Thiamin → AMP + TPP  (cytosol)

5. Thiamin diphosphate phosphohydrolase (rxn00436), EC 3.6.1.15
   H2O + TPP → Phosphate + H+ + Thiamine phosphate  (cytosol)

6. ATP:thiamin pyrophosphotransferase (rxn00437), EC 2.7.4.15, 2.7.6.2
   ATP + TPP ⇌ ADP + Thiamin triphosphate  (cytosol)

7. 1-Deoxy-D-xylulose-5-phosphate pyruvate-lyase (carboxylating) (rxn03909), EC 2.2.1.7
   Pyruvate + H+ + Glyceraldehyde3-phosphate → CO2 + 1-deoxy-D-xylulose5-phosphate  (cytosol)

8. L-cysteine:[ThiI] sulfurtransferase (rxn07292), EC 2.8.1.7
   L-Cysteine + C15811 ⇌ L-Alanine + C15812  (cytosol)